Valine, leucine and isoleucine degradation in an organism or community that the file does not name
Subsystem of workspaceFinalTests12thSep (franciscozorrilla/Chalmers-iGEM2018), a genome-scale metabolic model of an organism or community that the file does not name. It holds 41 reactions and 22 genes.

1. 2-oxo-4-methyl-3-carboxypentanoate decarboxylation (r_0029), EC 2.6.1.42
   (2S)-2-isopropyl-3-oxosuccinate + H+ -> 4-methyl-2-oxopentanoate + carbon dioxide  (system)
   Genes: KQC42840.1 or KQC43370.1
   Note: Reaction included by getModelFromHomology

2. leucine transaminase (r_0699), EC 2.6.1.42
   2-oxoglutarate + L-leucine <-> 4-methyl-2-oxopentanoate + L-glutamate  (system)
   Genes: KQC42840.1 or KQC43370.1
   Note: Reaction included by getModelFromHomology

3. isoleucine transaminase (r_0663), EC 2.6.1.42
   2-oxoglutarate + L-isoleucine <-> (S)-3-methyl-2-oxopentanoate + L-glutamate  (system)
   Genes: KQC42840.1 or KQC43370.1
   Note: Reaction included by getModelFromHomology

4. valine transaminase (r_1087), EC 2.6.1.42
   2-oxoglutarate + L-valine <-> 3-methyl-2-oxobutanoate + L-glutamate  (system)
   Genes: KQC42840.1 or KQC43370.1
   Note: Reaction included by getModelFromHomology

5. acetyl-CoA C-acyltransferase (palmitoyl-CoA) (r_0100), EC 2.3.1.16
   3-oxooctadecanoyl-CoA + coenzyme A -> acetyl-CoA + palmitoyl-CoA  (system)
   Genes: KQC43355.1
   Note: Reaction included by getModelFromHomology

6. acetyl-CoA C-acetyltransferase (r_0103), EC 2.3.1.9
   2 acetyl-CoA -> acetoacetyl-CoA + coenzyme A  (system)
   Genes: KQC40596.1
   Note: Reaction included by getModelFromHomology

7. hydroxymethylglutaryl CoA synthase (r_0559), EC 2.3.3.10
   acetoacetyl-CoA + acetyl-CoA + H2O -> 3-hydroxy-3-methylglutaryl-CoA + coenzyme A + H+  (system)
   Genes: KQC41654.1
   Note: Reaction included by getModelFromHomology

8. acetyl-CoA C-acyltransferase (acetyl-CoA) (r_2283), EC 2.3.1.16
   acetoacetyl-CoA + coenzyme A -> 2 acetyl-CoA  (system)
   Genes: KQC43355.1
   Note: Reaction included by getModelFromHomology

9. acetyl-CoA C-acyltransferase (tetracosanoyl-CoA) (r_0101), EC 2.3.1.16
   3-oxohexacosanoyl-CoA + coenzyme A -> acetyl-CoA + tetracosanoyl-CoA  (system)
   Genes: KQC43355.1
   Note: Reaction included by getModelFromHomology

10. acetyl-CoA C-acyltransferase (myristoyl-CoA) (r_0102), EC 2.3.1.16
   3-oxopalmitoyl-CoA + coenzyme A -> acetyl-CoA + myristoyl-CoA  (system)
   Genes: KQC43355.1
   Note: Reaction included by getModelFromHomology

11. acetyl-CoA C-acyltransferase (lauroyl-CoA) (r_0105), EC 2.3.1.16
   3-oxotetradecanoyl-CoA + coenzyme A -> acetyl-CoA + lauroyl-CoA  (system)
   Genes: KQC43355.1
   Note: Reaction included by getModelFromHomology

12. acetyl-CoA C-acyltransferase (octanoyl-CoA) (r_0106), EC 2.3.1.16
   3-oxodecanoyl-CoA + coenzyme A -> acetyl-CoA + octanoyl-CoA  (system)
   Genes: KQC43355.1
   Note: Reaction included by getModelFromHomology

13. acetyl-CoA C-acyltransferase (decanoyl-CoA) (r_0107), EC 2.3.1.16
   3-oxolauroyl-CoA + coenzyme A -> acetyl-CoA + decanoyl-CoA  (system)
   Genes: KQC43355.1
   Note: Reaction included by getModelFromHomology

14. aldehyde dehydrogenase (acetaldehyde, NADP) (r_0173), EC 1.2.1.4, 1.2.1.5
   acetaldehyde + H2O + NADP(+) -> acetate + 2 H+ + NADPH  (system)
   Genes: KQC40567.1 or KQC40810.1 or KQC41919.1 or KQC41920.1 or KQC44387.1
   Note: Reaction included by getModelFromHomology

15. aldehyde dehydrogenase (acetylaldehyde, NAD) (r_0174), EC 1.2.1.5
   acetaldehyde + H2O + NAD -> acetate + 2 H+ + NADH  (system)
   Genes: KQC40567.1 or KQC40810.1 or KQC41919.1 or KQC41920.1 or KQC44387.1
   Note: Reaction included by getModelFromHomology

16. aldehyde dehydrogenase (indole-3-acetaldehyde, NAD) (r_0176), EC 1.2.1.5
   H2O + indol-3-ylacetaldehyde + NAD -> 2 H+ + indole-3-acetate + NADH  (system)
   Genes: KQC40567.1 or KQC40810.1 or KQC41919.1 or KQC41920.1 or KQC44387.1
   Note: Reaction included by getModelFromHomology

17. aldehyde dehydrogenase (indole-3-acetaldehyde, NADP) (r_0177), EC 1.2.1.4, 1.2.1.5
   H2O + indol-3-ylacetaldehyde + NADP(+) -> 2 H+ + indole-3-acetate + NADPH  (system)
   Genes: KQC40567.1 or KQC40810.1 or KQC41919.1 or KQC41920.1 or KQC44387.1
   Note: Reaction included by getModelFromHomology

18. Aminobutyraldehyde dehydrogenase (r_0201), EC 1.2.1.5
   4-aminobutanal + H2O + NAD -> gamma-aminobutyrate + 2 H+ + NADH  (system)
   Genes: KQC40567.1 or KQC40810.1 or KQC41919.1 or KQC41920.1 or KQC44387.1
   Note: Reaction included by getModelFromHomology

19. 4-aminobutyrate transaminase (r_0068), EC 2.6.1.19
   2-oxoglutarate + gamma-aminobutyrate -> L-glutamate + succinic semialdehyde  (system)
   Genes: KQC43862.1
   Note: Reaction included by getModelFromHomology

20. glycine cleavage system (r_0501), EC 1.4.4.2, 1.8.1.4, 2.1.2.10
   L-glycine + NAD + THF -> 5,10-methylenetetrahydrofolate + ammonium + carbon dioxide + NADH  (system)
   Genes: (KQC45714.1 and KQC44949.1 and KQC40606.1) or (KQC44174.1 and KQC41939.1)
   Note: Reaction included by getModelFromHomology

21. pyruvate dehydrogenase (r_0961), EC 1.2.4.1, 1.8.1.4, 2.3.1.12
   coenzyme A + NAD + pyruvate -> acetyl-CoA + carbon dioxide + NADH  (system)
   Genes: (KQC45619.1 and KQC44219.1 and KQC40606.1) or (KQC44174.1 and KQC43707.1 and KQC41416.1)
   Note: Reaction included by getModelFromHomology

22. tetrahydrofolate aminomethyltransferase (r_1030), EC 1.4.4.2, 1.8.1.4, 2.1.2.10
   5,10-methenyl-THF + H2O -> 5-formyltetrahydrofolic acid + H+  (system)
   Genes: (KQC45714.1 and KQC44949.1 and KQC40606.1) or (KQC44174.1 and KQC41939.1)
   Note: Reaction included by getModelFromHomology

23. acetyl-CoA C-acyltransferase (butanoyl-CoA) (r_2284), EC 2.3.1.16
   coenzyme A + 3-oxohexanoyl-CoA -> acetyl-CoA + butanoyl-CoA  (system)
   Genes: KQC43355.1
   Note: Reaction included by getModelFromHomology

24. acetyl-CoA C-acyltransferase (hexanoyl-CoA) (r_2285), EC 2.3.1.16
   coenzyme A + 3-oxooctanoyl-CoA -> acetyl-CoA + hexanoyl-CoA  (system)
   Genes: KQC43355.1
   Note: Reaction included by getModelFromHomology

25. acetyl-CoA C-acyltransferase (stearoyl-CoA) (r_2286), EC 2.3.1.16
   coenzyme A + 3-oxoicosanoyl-CoA -> acetyl-CoA + stearoyl-CoA  (system)
   Genes: KQC43355.1
   Note: Reaction included by getModelFromHomology

26. acetyl-CoA C-acyltransferase (icosanoyl-CoA) (r_2287), EC 2.3.1.16
   coenzyme A + 3-oxodocosanoyl-CoA -> acetyl-CoA + icosanoyl-CoA  (system)
   Genes: KQC43355.1
   Note: Reaction included by getModelFromHomology

27. acetyl-CoA C-acyltransferase (docosanoyl-CoA) (r_2288), EC 2.3.1.16
   coenzyme A + 3-oxotetracosanoyl-CoA -> acetyl-CoA + docosanoyl-CoA  (system)
   Genes: KQC43355.1
   Note: Reaction included by getModelFromHomology

28. acetyl-CoA C-acyltransferase (cis-tetradec-7-enoyl-CoA) (r_2289), EC 2.3.1.16
   coenzyme A + 3-oxo-cis-hexadec-9-enoyl-CoA -> acetyl-CoA + cis-tetradec-7-enoyl-CoA  (system)
   Genes: KQC43355.1
   Note: Reaction included by getModelFromHomology

29. acetyl-CoA C-acyltransferase (cis-dodec-5-enoyl-CoA) (r_2290), EC 2.3.1.16
   coenzyme A + 3-oxo-cis-tetradec-7-enoyl-CoA -> acetyl-CoA + cis-dodec-5-enoyl-CoA  (system)
   Genes: KQC43355.1
   Note: Reaction included by getModelFromHomology

30. acetyl-CoA C-acyltransferase (cis-dec-3-enoyl-CoA) (r_2291), EC 2.3.1.16
   coenzyme A + 3-oxo-cis-dodec-5-enoyl-CoA -> acetyl-CoA + cis-dec-3-enoyl-CoA  (system)
   Genes: KQC43355.1
   Note: Reaction included by getModelFromHomology

31. acetyl-CoA C-acyltransferase (cis-hexadec-7-enoyl-CoA) (r_2292), EC 2.3.1.16
   coenzyme A + 3-oxo-cis-octadec-9-enoyl-CoA -> acetyl-CoA + cis-hexadec-7-enoyl-CoA  (system)
   Genes: KQC43355.1
   Note: Reaction included by getModelFromHomology

32. acetyl-CoA C-acyltransferase (cis-tetradec-5-enoyl-CoA) (r_2293), EC 2.3.1.16
   coenzyme A + 3-oxo-cis-hexadec-7-enoyl-CoA -> acetyl-CoA + cis-tetradec-5-enoyl-CoA  (system)
   Genes: KQC43355.1
   Note: Reaction included by getModelFromHomology

33. acetyl-CoA C-acyltransferase (cis-dodec-3-enoyl-CoA) (r_2294), EC 2.3.1.16
   coenzyme A + 3-oxo-cis-tetradec-5-enoyl-CoA -> acetyl-CoA + cis-dodec-3-enoyl-CoA  (system)
   Genes: KQC43355.1
   Note: Reaction included by getModelFromHomology

34. glycine-cleavage complex (lipoamide) (r_0504), EC 1.4.4.2, 1.8.1.4, 2.1.2.10
   H+ + L-glycine + lipoamide -> carbon dioxide + S(8)-aminomethyldihydrolipoamide  (system)
   Genes: (KQC45714.1 and KQC44949.1 and KQC40606.1) or (KQC44174.1 and KQC41939.1)
   Note: Reaction included by getModelFromHomology

35. glycine-cleavage system (lipoamide) (r_0509), EC 1.4.4.2, 1.8.1.4, 2.1.2.10
   S(8)-aminomethyldihydrolipoamide + THF -> 5,10-methylenetetrahydrofolate + ammonium + dihydrolipoamide  (system)
   Genes: (KQC45714.1 and KQC44949.1 and KQC40606.1) or (KQC44174.1 and KQC41939.1)
   Note: Reaction included by getModelFromHomology

36. glycine-cleavage complex (lipoamide) (r_0505), EC 1.2.4.2, 1.4.4.2, 1.8.1.4, 2.1.2.10, 2.3.1.61
   dihydrolipoamide + NAD -> H+ + lipoamide + NADH  (system)
   Genes: (KQC44174.1 and KQC41939.1) or (KQC44174.1 and KQC43321.1) or (KQC44827.1 and KQC40606.1) or (KQC45714.1 and KQC44949.1 and KQC40606.1)
   Note: Reaction included by getModelFromHomology

37. oxoglutarate dehydrogenase (lipoamide) (r_0832), EC 1.2.4.2, 1.8.1.4, 2.3.1.61
   2-oxoglutarate + H+ + lipoamide -> carbon dioxide + S(8)-succinyldihydrolipoamide  (system)
   Genes: (KQC44827.1 and KQC40606.1) or (KQC44174.1 and KQC43321.1)
   Note: Reaction included by getModelFromHomology

38. oxoglutarate dehydrogenase (dihydrolipoamide S-succinyltransferase) (r_0831), EC 1.2.4.2, 1.8.1.4, 2.3.1.61
   coenzyme A + S(8)-succinyldihydrolipoamide -> dihydrolipoamide + succinyl-CoA  (system)
   Genes: (KQC44827.1 and KQC40606.1) or (KQC44174.1 and KQC43321.1)
   Note: Reaction included by getModelFromHomology

39. glycine-cleavage complex (lipoylprotein) (r_0506), EC 1.4.4.2, 1.8.1.4, 2.1.2.10
   H+ + L-glycine + lipoylprotein -> carbon dioxide + S(8)-aminomethyldihydrolipoylprotein  (system)
   Genes: (KQC45714.1 and KQC44949.1 and KQC40606.1) or (KQC44174.1 and KQC41939.1)
   Note: Reaction included by getModelFromHomology

40. glycine-cleavage complex (lipoylprotein) (r_0507), EC 1.4.4.2, 1.8.1.4, 2.1.2.10
   S(8)-aminomethyldihydrolipoylprotein + THF -> 5,10-methylenetetrahydrofolate + ammonium + dihydrolipoylprotein  (system)
   Genes: (KQC45714.1 and KQC44949.1 and KQC40606.1) or (KQC44174.1 and KQC41939.1)
   Note: Reaction included by getModelFromHomology

41. glycine-cleavage complex (lipoylprotein) (r_0508), EC 1.4.4.2, 1.8.1.4, 2.1.2.10
   dihydrolipoylprotein + NAD -> H+ + lipoylprotein + NADH  (system)
   Genes: (KQC45714.1 and KQC44949.1 and KQC40606.1) or (KQC44174.1 and KQC41939.1)
   Note: Reaction included by getModelFromHomology